Pentose phosphate pathway in an organism or community that the file does not name
Subsystem of ecoli_WT_Glc (lasillje/MSC-Thermo), a genome-scale metabolic model of an organism or community that the file does not name. It holds 10 reactions.
The model file names no subsystems; reactions are grouped by the subsystem or pathway that their identifiers have in BiGG, VMH, KEGG or MetaCyc, so a group may be only a fragment of its pathway.

reaction | equation | compartment | EC | gene rule | PMID
G6PDH2r: Glucose 6-phosphate dehydrogenase | D-Glucose 6-phosphate + NADP+ => 6-phospho-D-glucono-1,5-lactone + NADPH + H+ | cytosol | 1.1.1.363, 1.1.1.49 | - | -
PGL: 6-phosphogluconolactonase | 6-phospho-D-glucono-1,5-lactone + H2O => 6-Phospho-D-gluconate + H+ | cytosol | 3.1.1.31 | - | -
EDD: 6-phosphogluconate dehydratase | 6-Phospho-D-gluconate <=> 2-Dehydro-3-deoxy-D-gluconate 6-phosphate + H2O | cytosol | 4.2.1.12 | - | -
EDA: 2-dehydro-3-deoxy-phosphogluconate aldolase | 2-Dehydro-3-deoxy-D-gluconate 6-phosphate <=> Glyceraldehyde 3-phosphate + Pyruvate | cytosol | 4.1.2.14, 4.1.2.55 | - | -
TALA: Transaldolase | Glyceraldehyde 3-phosphate + Sedoheptulose 7-phosphate <=> D-Erythrose 4-phosphate + D-Fructose 6-phosphate | cytosol | 2.2.1.2 | - | -
TKT2: Transketolase | D-Erythrose 4-phosphate + xu5p-D <=> D-Fructose 6-phosphate + Glyceraldehyde 3-phosphate | cytosol | 2.2.1.1 | - | -
TKT1: Transketolase | Alpha-D-Ribose 5-phosphate + xu5p-D <=> Glyceraldehyde 3-phosphate + Sedoheptulose 7-phosphate | cytosol | 2.2.1.1 | - | -
GND: Phosphogluconate dehydrogenase | 6-Phospho-D-gluconate + NADP+ + H2O <=> co2tot + NADPH + ru5p-D + H+ | cytosol | 1.1.1.351, 1.1.1.44 | - | -
RPE: Ribulose 5-phosphate 3-epimerase | ru5p-D <=> xu5p-D | cytosol | 5.1.3.1 | - | -
RPI: Ribose-5-phosphate isomerase | Alpha-D-Ribose 5-phosphate <=> ru5p-D | cytosol | 5.3.1.6 | - | -